Gut microbiome atlas model msp_0904: Alanine, aspartate and glutamate metabolism
Organism: Ruminococcaceae bacterium UBA5891 (metagenomic species pangenome msp_0904)
14 reactions.
The model file names no subsystems; reactions are grouped by the subsystem or pathway that their identifiers have in BiGG, VMH, KEGG or MetaCyc, so a group may be only a fragment of its pathway.

1. L-Glutamate:NADP+ oxidoreductase (deaminating), EC 1.4.1.3, 1.4.1.4
   NADPH + NH3 + 2-Oxoglutarate + H+ => H2O + NADP + L-Glutamate  (cytosol)

2. L-Glutamate:ammonia ligase (ADP-forming), EC 6.3.1.2
   ATP + NH3 + L-Glutamate => ADP + Phosphate + L-Glutamine + H+  (cytosol)

3. L-Glutamate:NADP+ oxidoreductase (transaminating), EC 1.4.1.13
   NADPH + 2-Oxoglutarate + L-Glutamine + H+ => NADP + 2 L-Glutamate  (cytosol)

4. L-Glutamate 1-carboxy-lyase, EC 4.1.1.15, 4.1.1.19
   L-Glutamate + H+ => CO2 + GABA  (cytosol)

5. 4-Aminobutanoate:2-oxoglutarate aminotransferase, EC 2.6.1.19
   2-Oxoglutarate + GABA <=> L-Glutamate + 4-Oxobutanoate  (cytosol)

6. L-Aspartate:2-oxoglutarate aminotransferase, EC 2.6.1.1
   2-Oxoglutarate + L-Aspartate <=> L-Glutamate + Oxaloacetate  (cytosol)

7. L-Glutamine amidohydrolase, EC 3.5.1.2, 3.5.1.38, 6.3.5.5
   H2O + L-Glutamine => NH3 + L-Glutamate  (cytosol)

8. L-aspartate:L-glutamine amido-ligase (AMP-forming), EC 6.3.5.4
   H2O + ATP + L-Aspartate + L-Glutamine => PPi + AMP + L-Glutamate + L-Asparagine  (cytosol)

9. L-Glutamine:D-fructose-6-phosphate aminotransferase (hexose, EC 2.6.1.16
   L-Glutamine + D-fructose-6-phosphate => L-Glutamate + D-Glucosamine phosphate  (cytosol)

10. L-Aspartic acid:oxygen oxidoreductase (deaminating), EC 1.4.3.2, 1.4.3.16
   H2O + O2 + L-Aspartate => NH3 + H2O2 + Oxaloacetate  (cytosol)

11. L-Aspartate 4-carboxy-lyase, EC 4.1.1.12
   L-Aspartate + H+ => CO2 + L-Alanine  (cytosol)

12. L-Aspartate:ammonia ligase (AMP-forming), EC 6.3.1.1
   ATP + NH3 + L-Aspartate => PPi + AMP + L-Asparagine  (cytosol)

13. L-Citrulline:L-aspartate ligase (AMP-forming), EC 6.3.4.5
   ATP + L-Aspartate + Citrulline <=> PPi + AMP + L-Argininosuccinate  (cytosol)

14. N-(L-Argininosuccinate) arginie-lyase, EC 4.3.2.1
   L-Argininosuccinate => L-Arginine + Fumarate  (cytosol)